One subsystem of SRR9219826.asm1 (Gibbons-Lab/2021_microbiome_course_data), a genome-scale metabolic model of an organism or community that the file does not name: 10 reactions and 1 gene.
The model file names no subsystems; reactions are grouped by the subsystem or pathway that their identifiers have in BiGG, VMH, KEGG or MetaCyc, so a group may be only a fragment of its pathway.

- H+ + 2 NADPH + 2 4 6 Trinitrotoluene -> 4 Hydroxylamino 2 6 dinitrotoluene + H2O + 2 NADP+ in the cytosol. TNT nitroreductase 4 Hydroxylamino 2 6 dinitrotoluene, encoded by k141_17_53.
- 4 Hydroxylamino 2 6 dinitrotoluene + 2 4 6 trinitrotoluene Meisenheimer dihydride complex -> N N bis 3 5 dinitrotolyl amine + H2O + Nitrite in the cytosol. 2 4 6 dinitrotoluene meisenheimer dihydrideTNT derived hydroxylamines condensation, spontaneous (no gene).
- N N bis 3 5 dinitrotolyl amine [cytosol] + H+ [periplasm] -> N N bis 3 5 dinitrotolyl amine [extracellular space] + H+ [cytosol]. N N bis 3 5 dinitrotolyl  amine extrusion pump, no gene assigned.
- H+ + 2 NADH + 2 4 6 Trinitrotoluene -> 4 Hydroxylamino 2 6 dinitrotoluene + H2O + 2 NAD+ in the cytosol. TNT nitroreductase 4 Hydroxylamino 2 6 dinitrotoluene, encoded by k141_17_53.
- H+ + 2 NADPH + 2 4 6 Trinitrotoluene -> 2 Hydroxylamino 4 6 dinitrotoluene + H2O + 2 NADP+ in the cytosol. TNT nitroreductase 2 Hydroxylamino 4 6 dinitrotoluene, encoded by k141_17_53.
- 2 Hydroxylamino 4 6 dinitrotoluene + 2 4 6 trinitrotoluene Meisenheimer dihydride complex -> N 2 methyl 3 5 dinitrophenyl 4 methyl 3 5 dinitroaniline + H2O + Nitrite in the cytosol. 2 4 6 dinitrotoluene meisenheimer dihydrideTNT derived hydroxylamines condensation, spontaneous (no gene).
- N 2 methyl 3 5 dinitrophenyl 4 methyl 3 5 dinitroaniline [cytosol] + H+ [periplasm] -> N 2 methyl 3 5 dinitrophenyl 4 methyl 3 5 dinitroaniline [extracellular space] + H+ [cytosol]. N  2 methyl 3 5 dinitrophenyl  4 methyl 3 5 dinitroaniline extrusion pump, no gene assigned.
- H+ + 2 NADH + 2 4 6 Trinitrotoluene -> 2 Hydroxylamino 4 6 dinitrotoluene + H2O + 2 NAD+ in the cytosol. TNT nitroreductase 2 Hydroxylamino 4 6 dinitrotoluene, encoded by k141_17_53.
- H+ + NADPH + 2 2 4 6 Trinitrotoluene -> NADP+ + 2 2 4 6 Trinitrotoluene Meisenheimer monohydride complex in the cytosol. TNT nitroreductase Meisenheimer monohydride complex forming, encoded by k141_17_53.
- H+ + NADPH + 2 2 4 6 Trinitrotoluene Meisenheimer monohydride complex -> NADP+ + 2 2 4 6 trinitrotoluene Meisenheimer dihydride complex in the cytosol. TNT nitroreductase Meisenheimer dihydride complex forming, encoded by k141_17_53.

Subsystem: Xenobiotic tolerance